A KEGG organism pathway
Organism: Exiguobacterium sp. N4-1P (Prokaryotes > Bacteria > Bacilli > Exiguobacterium)
The steps and any description are KEGG's general ones. This genome's genes are matched to them by orthology.
Only part of this genome's gene assignments is listed here.

## Reactions
  2-Succinyl-5-enolpyruvyl-6-hydroxy-3-cyclohexene-1-carboxylate => (1R,6R)-6-Hydroxy-2-succinylcyclohexa-2,4-diene-1-carboxylate. 2-Succinyl-5-enolpyruvyl-6-hydroxy-3-cyclohexene-1-carboxylate <=> (1R,6R)-6-Hydroxy-2-succinylcyclohexa-2,4-diene-1-carboxylate + Pyruvate (R08166, EC 4.2.99.20). Catalysed by 2-succinyl-6-hydroxy-2,4-cyclohexadiene-1-carboxylate synthase: menH (A0126_03085).
  (1R,6R)-6-Hydroxy-2-succinylcyclohexa-2,4-diene-1-carboxylate => 2-Succinylbenzoate. 2-Succinylbenzoate + H2O <=> (1R,6R)-6-Hydroxy-2-succinylcyclohexa-2,4-diene-1-carboxylate (R04031, EC 4.2.1.113). Catalysed by o-succinylbenzoate synthase: menC (A0126_03070).
  2-Succinylbenzoate => 2-Succinylbenzoyl-CoA. ATP + 2-Succinylbenzoate + CoA <=> AMP + Diphosphate + 2-Succinylbenzoyl-CoA (R04030, EC 6.2.1.26). Catalysed by o-succinylbenzoate---CoA ligase: menE (A0126_03075).
  2-Methoxy-6-all-trans-polyprenyl-1,4-benzoquinol => 5-Methoxy-2-methyl-3-(all-trans-polyprenyl)benzene-1,4-diol. S-Adenosyl-L-methionine + 2-Methoxy-6-all-trans-polyprenyl-1,4-benzoquinol <=> S-Adenosyl-L-homocysteine + 5-Methoxy-2-methyl-3-(all-trans-polyprenyl)benzene-1,4-diol (R09737, EC 2.1.1.201). Catalysed by demethylmenaquinone methyltransferase / 2-methoxy-6-polyprenyl-1,4-benzoquinol methylase: A0126_08855.
  Demethylmenaquinol => Menaquinol. Demethylmenaquinol + S-Adenosyl-L-methionine <=> Menaquinol + S-Adenosyl-L-homocysteine (R09736, EC 2.1.1.163). Catalysed by demethylmenaquinone methyltransferase / 2-methoxy-6-polyprenyl-1,4-benzoquinol methylase: A0126_08855.
  Phylloquinone => Phylloquinol. Phylloquinone + NADH + H+ <=> Phylloquinol + NAD+ (R03816, EC 1.6.5.2). Catalysed by NAD(P)H dehydrogenase (quinone): wrbA (A0126_13430).
  Menaquinone => Menaquinol. Menaquinone + H+ + NADH <=> Menaquinol + NAD+ (R02964, EC 1.6.5.2). Catalysed by NAD(P)H dehydrogenase (quinone): wrbA.
  2-Polyprenyl-6-methoxy-1,4-benzoquinone + S-Adenosyl-L-methionine <=> 2-Polyprenyl-3-methyl-6-methoxy-1,4-benzoquinone + S-Adenosyl-L-homocysteine (R08774). Catalysed by demethylmenaquinone methyltransferase / 2-methoxy-6-polyprenyl-1,4-benzoquinol methylase: A0126_08855.

The pathway described above: Ubiquinone and other terpenoid-quinone biosynthesis - Exiguobacterium sp. N4-1P
KEGG pathway exi00130
Class: Metabolism > Metabolism of cofactors and vitamins
